One subsystem of Clostridium_beijerincki_beijerinckii_NCIMB_8052_SEED_model (yw595/SEED), a genome-scale metabolic model of Clostridium beijerinckii NCIMB 8052: 4 reactions and 5 genes.

reaction | equation | compartment | EC | gene rule | PMID
ATP:D-glucose 6-phosphotransferase | ATP + beta-D-Glucose <=> ADP + beta-D-Glucose 6-phosphate | cytosol | 2.7.1.1 | peg.4811 | -
ATP:alpha-D-glucose-1-phosphate adenyltransferase | ATP + Glucose-1-phosphate <=> PPi + ADPglucose | cytosol | 2.7.7.27 | peg.4820 and peg.4821 | -
UTP:alpha-D-glucose-1-phosphate uridylyltransferase | UTP + Glucose-1-phosphate <=> PPi + UDP-glucose | cytosol | 2.7.7.9 | (peg.1709) or (peg.4536) | -
ATP:D-glucose 6-phosphotransferase | ATP + D-Glucose <=> ADP + D-glucose-6-phosphate | cytosol | 2.7.1.2 | peg.4811 | -

Subsystem: Sucrose Metabolism